One subsystem of Gut microbiome atlas model msp_0175, a genome-scale metabolic model of Lachnospiraceae bacterium TF01-11 / [Clostridium] sp. CAG:122 (metagenomic species pangenome msp_0175): 74 reactions.
The model file names no subsystems; reactions are grouped by the subsystem or pathway that their identifiers have in BiGG, VMH, KEGG or MetaCyc, so a group may be only a fragment of its pathway.

- H2O + ATP → ADP + Phosphate + H+ in the cytosol. ATP phosphohydrolase (protein-secreting) (EC 3.6.1.3, 3.6.1.5, 3.6.1.8, 3.6.1.15, 3.6.3.1, 3.6.3.2, 3.6.3.3, 3.6.3.4, 3.6.3.5, 3.6.3.6, 3.6.3.7, 3.6.3.8, 3.6.3.9, 3.6.3.10, 3.6.3.11, 3.6.3.12, 3.6.3.14, 3.6.3.15, 3.6.3.16, 3.6.3.17, 3.6.3.18, 3.6.3.19, 3.6.3.20, 3.6.3.21, 3.6.3.22, 3.6.3.23, 3.6.3.24, 3.6.3.25, 3.6.3.26, 3.6.3.27, 3.6.3.28, 3.6.3.29, 3.6.3.30, 3.6.3.31, 3.6.3.32, 3.6.3.33, 3.6.3.34, 3.6.3.35, 3.6.3.36, 3.6.3.37, 3.6.3.38, 3.6.3.39, 3.6.3.40, 3.6.3.41, 3.6.3.42, 3.6.3.43, 3.6.3.44, 3.6.3.46, 3.6.3.47, 3.6.3.48, 3.6.3.49, 3.6.3.50, 3.6.3.51, 3.6.3.52, 3.6.3.53, 3.6.4.1, 3.6.4.2, 3.6.4.3, 3.6.4.4, 3.6.4.5, 3.6.4.6, 3.6.4.7, 3.6.4.8, 3.6.4.9, 3.6.4.10, 3.6.4.11, 3.6.1.-), no gene assigned.
- ATP → PPi + cAMP in the cytosol. ATP pyrophosphate-lyase (cyclizing) (EC 4.6.1.1), no gene assigned.
- ATP + AMP ⇌ 2 ADP in the cytosol. ATP:AMP phosphotransferase (EC 2.7.4.3), no gene assigned.
- ATP + CO2 + NH3 ⇌ ADP + H+ + Carbamoylphosphate in the cytosol. ATP:carbamate phosphotransferase (EC 2.7.2.2), no gene assigned.
- H2O + AMP ⇌ ribose-5-phosphate + Adenine in the cytosol. AMP phosphoribohydrolase (EC 3.2.2.4), no gene assigned.
- PRPP + Adenine → PPi + AMP in the cytosol. AMP:pyrophosphate phosphoribosyltransferase (EC 2.4.2.7, 2.4.2.8), no gene assigned.
- H2O + H+ + Adenine → NH3 + HYXN in the cytosol. Adenine aminohydrolase (EC 3.5.4.2), no gene assigned.
- PRPP + HYXN → PPi + IMP in the cytosol. IMP:pyrophosphate phosphoribosyltransferase (EC 2.4.2.8), no gene assigned.
- H2O + IMP → Phosphate + H+ + Inosine in the cytosol. Inosine 5'-monophosphate phosphohydrolase (EC 3.1.3.5, 3.1.3.5), no gene assigned.
- Phosphate + H+ + Inosine ⇌ HYXN + Ribose 1-phosphate in the cytosol. inosine:orthophosphate ribosyltransferase (EC 2.4.2.1, 2.4.2.15), no gene assigned.
- H2O + NAD + HYXN ⇌ NADH + H+ + XAN in the cytosol. Xanthine:NAD+ oxidoreductase (EC 1.17.1.4, 1.1.1.204), no gene assigned.
- H2O + NAD + XAN → NADH + H+ + Urate in the cytosol. xanthine:NAD+ oxidoreductase (EC 1.17.1.4, 1.1.1.204), no gene assigned.
- PRPP + XAN → PPi + XMP in the cytosol. XMP:pyrophosphate phosphoribosyltransferase (EC 2.4.2.22, 2.4.2.8), no gene assigned.
- H2O + NAD + IMP ⇌ NADH + H+ + XMP in the cytosol. IMP:NAD+ oxidoreductase (EC 1.1.1.205), no gene assigned.
- ATP + NH3 + XMP ⇌ PPi + AMP + H+ + GMP in the cytosol. Xanthosine-5'-phosphate:ammonia ligase (AMP-forming) (EC 6.3.4.1, 6.3.5.2), no gene assigned.
- ATP + GMP ⇌ ADP + GDP in the cytosol. ATP:(d)GMP phosphotransferase (EC 2.7.4.8), no gene assigned.
- H2O + GMP → Phosphate + H+ + Guanosine in the cytosol. Guanosine 5'-monophosphate phosphohydrolase (EC 3.1.3.5, 3.1.3.5), no gene assigned.
- Phosphate + H+ + Guanosine ⇌ Guanine + Ribose 1-phosphate in the cytosol. guanosine:orthophosphate ribosyltransferase (EC 2.4.2.1, 2.4.2.15), no gene assigned.
- PRPP + Guanine → PPi + GMP in the cytosol. GMP:pyrophosphate phosphoribosyltransferase (EC 2.4.2.7, 2.4.2.8, 2.4.2.22), no gene assigned.
- Phosphate + H+ + Deoxyguanosine ⇌ Guanine + deoxyribose-1-phosphate in the cytosol. Deoxyguanosine:orthophosphate ribosyltransferase (EC 2.4.2.1, 2.4.2.4), no gene assigned.
- Phosphate + H+ + Deoxyadenosine ⇌ Adenine + deoxyribose-1-phosphate in the cytosol. Deoxyadenosine:orthophosphate ribosyltransferase (EC 2.4.2.1, 2.4.2.4), no gene assigned.
- Phosphate + H+ + Adenosine ⇌ Adenine + Ribose 1-phosphate in the cytosol. Adenosine:orthophosphate ribosyltransferase (EC 2.4.2.1), no gene assigned.
- Phosphate + H+ + Xanthosine ⇌ XAN + Ribose 1-phosphate in the cytosol. Xanthosine:orthophosphate ribosyltransferase (EC 2.4.2.1), no gene assigned.
- Phosphate + H+ + Deoxyinosine ⇌ HYXN + deoxyribose-1-phosphate in the cytosol. Deoxyinosine:orthophosphate ribosyltransferase (EC 2.4.2.1, 2.4.2.4), no gene assigned.
- H2O + ATP + L-Glutamine + XMP → PPi + AMP + L-Glutamate + H+ + GMP in the cytosol. Xanthosine-5'-phosphate:L-glutamine amido-ligase (AMP-forming) (EC 6.3.5.2), no gene assigned.
- H2O + XMP → Phosphate + H+ + Xanthosine in the cytosol. Xanthosine 5'-phosphate phosphohydrolase (EC 3.1.3.5, 3.1.3.5), no gene assigned.
- H2O + IMP ⇌ FAICAR in the cytosol. IMP 1,2-hydrolase (decyclizing) (EC 3.5.4.10), no gene assigned.
- GTP + L-Aspartate + IMP ⇌ Phosphate + GDP + 2 H+ + Adenylosuccinate in the cytosol. IMP:L-aspartate ligase (GDP-forming) (EC 6.3.4.4), no gene assigned.
- Adenylosuccinate ⇌ AMP + Fumarate in the cytosol. N6-(1,2-Dicarboxyethyl)AMP AMP-lyase (EC 4.3.2.2), no gene assigned.
- SAICAR ⇌ Fumarate + AICAR in the cytosol. 1-(5'-Phosphoribosyl)-5-amino-4-(N-succinocarboxamide)-imidazole (EC 4.3.2.2), no gene assigned.
- 10-Formyltetrahydrofolate + AICAR → Tetrahydrofolate + FAICAR in the cytosol. 10-Formyltetrahydrofolate:5'-phosphoribosyl-5-amino-4- (EC 2.1.2.3), no gene assigned.
- H2O + AMP → Phosphate + H+ + Adenosine in the cytosol. Adenosine 5'-monophosphate phosphohydrolase (EC 3.1.3.5, 3.1.3.5), no gene assigned.
- H2O + H+ + Adenosine → NH3 + Inosine in the cytosol. Adenosine aminohydrolase (EC 3.5.4.4), no gene assigned.
- H2O + AppppA → ATP + AMP in the cytosol. P1,P4-Bis(5'-adenosyl) tetraphosphate nucleotidohydrolase (EC 3.6.1.17), no gene assigned.
- ATP + GDP ⇌ ADP + GTP in the cytosol. ATP:nucleoside-diphosphate phosphatransferase (EC 2.7.4.6), no gene assigned.
- ATP + NDP ⇌ ADP + NTP in the cytosol. ATP:nucleoside-diphosphate phosphatransferase (EC 2.7.4.6), no gene assigned.
- H2O + GTP → PPi + GMP in the cytosol. Guanosine 5'-triphosphate pyrophosphohydrolase (EC 3.6.1.8, 3.6.1.19), no gene assigned.
- ATP + GTP → AMP + Guanosine 5'-triphosphate,3'-diphosphate in the cytosol. ATP:GTP 3'-pyrophosphotransferase (EC 2.7.6.5), no gene assigned.
- H2O + Guanosine 5'-triphosphate,3'-diphosphate → Phosphate + H+ + Guanosine 3',5'-bis(diphosphate) in the cytosol. Guanosine 3'-diphosphate 5'-triphosphate 5'-phosphohydrolase (EC 3.6.1.11, 3.6.1.40), no gene assigned.
- GDP + Phosphoenolpyruvate → Pyruvate + GTP in the cytosol. GTP:pyruvate O2-phosphotransferase (EC 2.7.1.40), no gene assigned.
- GTP → PPi + cGMP in the cytosol. GTP pyrophosphate-lyase (cyclizing) (EC 4.6.1.1, 4.6.1.2), no gene assigned.
- ATP + Sulfate + H+ → PPi + APS in the cytosol. ATP:sulfate adenylyltransferase (EC 2.7.7.4), no gene assigned.
- ATP + APS → ADP + 3-phosphoadenylylsulfate in the cytosol. ATP:adenylylsulfate 3'-phosphotransferase (EC 2.7.1.25), no gene assigned.
- ATP + IDP ⇌ ADP + ITP in the cytosol. ATP:nucleoside-diphosphate phosphatransferase (EC 2.7.4.6), no gene assigned.
- H2O + ITP → PPi + IMP in the cytosol. Inosine 5'-triphosphate pyrophosphohydrolase (EC 3.6.1.8, 3.6.1.19), no gene assigned.
- Ureidoglycolate → Glyoxalate + Urea in the cytosol. (-)-Ureidoglycolate urea-lyase (EC 4.3.2.3), no gene assigned.
- H2O + 2 H+ + Urea → CO2 + 2 NH3 in the cytosol. Urea amidohydrolase (EC 3.5.1.5), no gene assigned.
- H2O + ADPribose → AMP + ribose-5-phosphate in the cytosol. ADPribose ribophosphohydrolase (EC 3.6.1.13), no gene assigned.
- H2O + L-Glutamine + PRPP → PPi + L-Glutamate + 5-Phosphoribosylamine in the cytosol. 5-Phosphoribosylamine:pyrophosphate phosphoribosyltransferase (EC 2.4.2.14), no gene assigned.
- ATP + Glycine + 5-Phosphoribosylamine → ADP + Phosphate + H+ + GAR in the cytosol. 5-Phospho-D-ribosylamine:glycine ligase (ADP-forming) (EC 6.3.4.13), no gene assigned.
- 10-Formyltetrahydrofolate + GAR → H+ + Tetrahydrofolate + N-Formyl-GAR in the cytosol. 10-Formyltetrahydrofolate:5'-phosphoribosylglycinamide (EC 2.1.2.2), no gene assigned.
- H2O + ATP + L-Glutamine + N-Formyl-GAR → ADP + Phosphate + L-Glutamate + H+ + 5'-Phosphoribosylformylglycinamidine in the cytosol. 5'-Phosphoribosylformylglycinamide:L-glutamine amido-ligase (EC 6.3.5.3), no gene assigned.
- ATP + 5'-Phosphoribosylformylglycinamidine ⇌ ADP + Phosphate + H+ + AIR in the cytosol. 2-(Formamido)-N1-(5-phosphoribosyl)acetamidine cyclo-ligase (EC 6.3.3.1), no gene assigned.
- H2O + GppppG → GTP + GMP in the cytosol. P1,P4-Bis(5'-nucleosyl)-tetraphosphate nucleotidohydrolase (EC 3.6.1.17), no gene assigned.
- H2O + H+ + Deoxyadenosine → NH3 + Deoxyinosine in the cytosol. Deoxyadenosine aminohydrolase (EC 3.5.4.4), no gene assigned.
- H2O + XppppX → XMP + XTP in the cytosol. P1,P4-Bis(5'-nucleosyl)-tetraphosphate nucleotidohydrolase (EC 3.6.1.17), no gene assigned.
- H2O + XTP → PPi + XMP in the cytosol. XTP pyrophosphohydrolase (EC 3.6.1.19), no gene assigned.
- ATP + dIDP ⇌ ADP + dITP in the cytosol. ATP:nucleoside-diphosphate phosphatransferase (EC 2.7.4.6), no gene assigned.
- H2O + dITP → PPi + dIMP in the cytosol. 2'-Deoxyinosine-5'-triphosphate pyrophosphohydrolase (EC 3.6.1.19), no gene assigned.
- H2O + 2',3'-Cyclic AMP → 3'-AMP in the cytosol. 2',3'-Cyclic AMP 3'-nucleotidohydrolase (EC 3.1.4.16), no gene assigned.
- H2O + 3'-AMP → Phosphate + H+ + Adenosine in the cytosol. 3'-Adenosine monophosphate phosphohydrolase (EC 3.1.3.6), no gene assigned.
- PRPP + 5-Amino-4-imidazolecarboxyamide → PPi + AICAR in the cytosol. 1-(5'-Phosphoribosyl)-5-amino-4-imidazolecarboxamide:pyrophosphate (EC 2.4.2.7), no gene assigned.
- ATP + L-Aspartate + 5'-Phosphoribosyl-4-carboxy-5-aminoimidazole → ADP + Phosphate + 2 H+ + SAICAR in the cytosol. 1-(5-Phosphoribosyl)-5-amino-4-carboxyimidazole:L-aspartate ligase (EC 6.3.2.6), no gene assigned.
- H2O + 2',3'-Cyclic GMP → Gp in the cytosol. 2',3'-Cyclic GMP 3'-nucleotidohydrolase (EC 3.1.4.16), no gene assigned.
- H2O + Gp → Phosphate + H+ + Guanosine in the cytosol. Guanosine 3'-phosphate phosphohydrolase (EC 3.1.3.6), no gene assigned.
- 5'-Phosphoribosyl-4-carboxy-5-aminoimidazole → H+ + 5-phosphoribosyl-5-carboxyaminoimidazole in the cytosol. 5-carboxyamino-1-(5-phospho-D-ribosyl)imidazole carboxymutase (EC 5.4.99.18), no gene assigned.
- GDP + trdrd → H2O + dGDP + trdox in the cytosol. Ribonucleotide reductase: GDP (EC 1.17.4.1), no gene assigned.
- ATP + dGDP ⇌ ADP + dGTP in the cytosol. ATP:nucleoside-diphosphate phosphatransferase (EC 2.7.4.6), no gene assigned.
- H2O + dGTP → PPi + dGMP in the cytosol. 2'-Deoxyguanosine 5'-triphosphate pyrophosphohydrolase (EC 3.6.1.19), no gene assigned.
- H2O + dGMP → Phosphate + H+ + Deoxyguanosine in the cytosol. 2'-Deoxyguanosine 5'-monophosphate phosphohydrolase (EC 3.1.3.5, 3.1.3.5), no gene assigned.
- H+ + Deoxyguanosine + Triphosphate → H2O + dGTP in the cytosol. dGTP triphosphohydrolase (EC 3.1.5.1), no gene assigned.
- ATP + dGMP ⇌ ADP + dGDP in the cytosol. ATP:(d)GMP phosphotransferase (EC 2.7.4.12, 2.7.4.8), no gene assigned.
- Phosphoenolpyruvate + dGDP → Pyruvate + dGTP in the cytosol. dATP:pyruvate O2-phosphotransferase (EC 2.7.1.40), no gene assigned.
- GTP + trdrd → H2O + dGTP + trdox in the cytosol. Ribonucleotide reductase: GTP (EC 1.17.4.2), no gene assigned.

Subsystem: Purine metabolism